Tyrosine metabolism in Salmonella enterica subsp enterica serovar Enteritidis str CVM 76 3618
Subsystem of AGORA2 Salmonella enterica subsp enterica serovar Enteritidis str CVM 76 3618, a genome-scale metabolic model of Salmonella enterica subsp enterica serovar Enteritidis str CVM 76 3618, version 2.01. It holds 14 reactions and 18 genes.

- 3-Hydroxyphenylacetate + proton + Nicotinamide adenine dinucleotide - reduced + O2 => (3,4-dihydroxyphenyl)acetate + Water + Nicotinamide adenine dinucleotide in the cytosol. 3-Hydroxyphenylacetate,NADH:oxygen oxidoreductase (3-hydroxylating) (EC 1.14.13.3), encoded by SEEE3618_RS39765.
- (3,4-dihydroxyphenyl)acetate + O2 => 5-Carboxymethyl-2-hydroxymuconate semialdehyde + proton in the cytosol. 3,4-dihydroxyphenylacetate 2,3-dioxygenase (EC 1.13.11.15), encoded by SEEE3618_RS39785.
- 5-Carboxymethyl-2-hydroxymuconate semialdehyde + Water + Nicotinamide adenine dinucleotide => 5-Carboxymethyl-2-hydroxymuconate + 2 proton + Nicotinamide adenine dinucleotide - reduced in the cytosol. 4 carboxy 2 hydroxymuconate 6 semialdehyde dehydrogenase (EC 1.1.1.312), encoded by SEEE3618_RS39780.
- 5-Carboxymethyl-2-hydroxymuconate <=> 5-Carboxy-2-oxohept-3-enedioate in the cytosol. 5 carboxymethyl 2 hydroxymuconate delta isomerase (EC 5.3.3.10), encoded by SEEE3618_RS39790.
- 5-Carboxy-2-oxohept-3-enedioate + proton => 2-Hydroxyhepta-2-4-dienedioate + Carbon dioxide in the cytosol. 5 carboxy 2 oxohept 3 enedioate decarboxylation (EC 4.1.1.68), encoded by SEEE3618_RS39775.
- 2-Hydroxyhepta-2-4-dienedioate <=> 2-Oxohept-3-ene-1,7-dioate in the cytosol. 2-hydroxyhepta-2,4-diene-1,7-dioate isomerase (EC 4.1.1.68), encoded by SEEE3618_RS39775.
- 2-Oxohept-3-ene-1,7-dioate + Water => 2,4-Dihydroxyhept-2-enedioate in the cytosol. 2-oxo-hept-3-ene-1,7-dioate hydratase (EC 4.2.1.-), encoded by SEEE3618_RS39795.
- 2,4-Dihydroxyhept-2-enedioate => Pyruvate + Succinic semialdehyde in the cytosol. 2,4-dihydroxyhept-2-ene-1,7-dioic acid aldolase (EC 4.1.2.52), encoded by SEEE3618_RS39800.
- 4-hydroxyphenylacetate + proton + Nicotinamide adenine dinucleotide - reduced + O2 => (3,4-dihydroxyphenyl)acetate + Water + Nicotinamide adenine dinucleotide in the cytosol. 4-hydroxyphenylacetate,nadh[c]:oxygen oxidoreductase (3-hydroxylating) (EC 1.14.13.3), encoded by SEEE3618_RS39765.
- L-Arogenate + Nicotinamide adenine dinucleotide <=> Carbon dioxide + Nicotinamide adenine dinucleotide - reduced + L-tyrosine in the cytosol. Arogenate dehydrogenase (NAD+) (EC 1.3.1.43), encoded by 925129.3.4713_10_23.peg.
- S-Adenosyl-L-methionine + Nicotinamide adenine dinucleotide phosphate - reduced + L-tyrosine <=> 5-Deoxyadenosine + proton + Iminoglycine + L-methionine + Nicotinamide adenine dinucleotide phosphate + p-Cresol in the cytosol. 2-iminoacetate synthase, encoded by 925129.3.1778.peg.
- 2-Oxoglutarate + L-tyrosine <=> 3-(4-hydroxyphenyl)pyruvate + L-glutamate in the cytosol. Tyrosine Transaminase (EC 2.6.1.1, 2.6.1.5, 2.6.1.57, 2.6.1.9), encoded by 925129.3.1107_21.peg or 925129.3.2000_21.peg or 925129.3.3815_20.peg or 925129.3.408_21.peg or 925129.3.4143_16.peg or 925129.3.867_21.peg or 925129.3.868_21.peg or 925129.3.959_21.peg.
- Nicotinamide adenine dinucleotide + Prephenate => 3-(4-hydroxyphenyl)pyruvate + Carbon dioxide + Nicotinamide adenine dinucleotide - reduced in the cytosol. prephenate dehydrogenase (EC 1.3.1.12), encoded by 925129.3.4713_10_23.peg.
- Nicotinamide adenine dinucleotide phosphate + Prephenate => 3-(4-hydroxyphenyl)pyruvate + Carbon dioxide + Nicotinamide adenine dinucleotide phosphate - reduced in the cytosol. PrephenateNADP+ oxidoreductase(decarboxylating) (EC 1.3.1.13), encoded by SEEE3618_RS46215.

Genes: 925129.3.1778.peg, SEEE3618_RS39765, SEEE3618_RS39780, SEEE3618_RS39775, SEEE3618_RS39790, SEEE3618_RS39800, SEEE3618_RS39785, 925129.3.4713_10_23.peg, SEEE3618_RS39795, SEEE3618_RS46215, 925129.3.1107_21.peg, 925129.3.2000_21.peg, 925129.3.3815_20.peg, 925129.3.408_21.peg, 925129.3.4143_16.peg, 925129.3.867_21.peg, 925129.3.868_21.peg, 925129.3.959_21.peg